One subsystem of Path2Models BMID000000142515, a genome-scale metabolic model of Hydrogenobacter thermophilus (strain DSM 6534 / IAM 12695 / TK-6): 25 reactions and 30 genes.
The model assigns no subsystems; reactions are grouped by the KEGG pathway of their KEGG reaction, so a group may be only a fragment of its pathway. Arrows are two-way because the pipeline did not curate directions.

- H2O + heme b + Farnesyl diphosphate ⇌ diphosphate(3-) + ferroheme o in the intracellular. protoheme IX farnesyltransferase (EC 2.5.1.-), encoded by Hydth_0696 or MetaCyc_GC72_1439_MONOMER.
- ferroheme o ⇌ heme a in the intracellular. R07412, encoded by Hydth_0695.
- ATP + L-glutamate + tRNA(Glu) ⇌ diphosphate(3-) + AMP + L-glutamyl-tRNA(Glu) in the intracellular. L-glutamate:tRNA(Glu) ligase (AMP-forming) (EC 6.1.1.17, 6.1.1.24), encoded by Hydth_0597.
- H(+) + NADPH + L-glutamyl-tRNA(Glu) ⇌ (S)-4-amino-5-oxopentanoic acid zwitterion + NADP(+) + tRNA(Glu) in the intracellular. L-glutamate-semialdehyde: NADP+ oxidoreductase(L-glutamyl-tRNA(Glu)-forming) (EC 1.2.1.70), encoded by Hydth_0326 or MetaCyc_GC72_1598_MONOMER.
- 5-aminolevulinate ⇌ (S)-4-amino-5-oxopentanoic acid zwitterion in the intracellular. (S)-4-Amino-5-oxopentanoate 4,5-aminomutase (EC 5.4.3.8), encoded by Hydth_0996 or Hydth_1337 or MetaCyc_GC72_816_MONOMER.
- H2O + NADP(+) + 131-hydroxy-magnesium-protoporphyrin IX 13-monomethyl ester ⇌ H(+) + dioxygen + NADPH + magnesium-protoporphyrin IX 13-monomethyl ester in the intracellular. magnesium-protoporphyrin-IX 13-monomethyl ester,NADPH:oxygen oxidoreductase (hydroxylating) (EC 1.14.13.81), no gene assigned.
- S-adenosyl-L-homocysteine + magnesium-protoporphyrin IX 13-monomethyl ester ⇌ S-adenosyl-L-methionine + Mg-protoporphyrin in the intracellular. S-adenosyl-L-methionine:magnesium-protoporphyrin-IX O-methyltransferase (EC 2.1.1.11), no gene assigned.
- 2 CO(2) + 2 5'-deoxyadenosine + protoporphyrinogen(2-) + 2 L-methionine zwitterion ⇌ 2 S-adenosyl-L-methionine + coproporphyrinogen III(4-) in the intracellular. coproporphyrinogen-III:S-adenosyl-L-methionine oxidoreductase(decarboxylating) (EC 1.3.99.22), encoded by Hydth_1253 or Hydth_1277 or MetaCyc_GC72_1607_MONOMER or MetaCyc_GC72_1608_MONOMER.
- H(+) + 2 S-adenosyl-L-homocysteine + dihydrosirohydrochlorin ⇌ 2 S-adenosyl-L-methionine + uroporphyrinogen III(8-) in the intracellular. S-adenosyl-L-methionine:uroporphyrin-III C-methyltransferase (EC 2.1.1.107), encoded by Hydth_0146 or Hydth_0444 or Hydth_1100.
- 4 H(+) + uroporphyrinogen III(8-) ⇌ 4 CO(2) + coproporphyrinogen III(4-) in the intracellular. Uroporphyrinogen-III carboxy-lyase (EC 4.1.1.37), encoded by Hydth_0775 or MetaCyc_GC72_1603_MONOMER.
- 4 H(+) + uroporphyrinogen I ⇌ 4 CO(2) + coproporphyrinogen I in the intracellular. Uroporphyrinogen I carboxy-lyase (EC 4.1.1.37), encoded by Hydth_0775.
- 2 H(+) + dioxygen + coproporphyrinogen III(4-) ⇌ 2 CO(2) + 2 H2O + protoporphyrinogen(2-) in the intracellular. Coproporphyrinogen:oxygen oxidoreductase(decarboxylating) (EC 1.3.3.3), encoded by Hydth_1253 or Hydth_1277.
- 3 hydrogen peroxide + Protoporphyrin ⇌ protoporphyrinogen(2-) + 3 dioxygen in the intracellular. protoporphyrinogen-IX:oxygen oxidoreductase (EC 1.3.3.4), encoded by Hydth_1553 or MetaCyc_GC72_1604_MONOMER.
- 2 H2O + NADP(+) + 131-oxo-magnesium-protoporphyrin IX 13-monomethyl ester ⇌ H(+) + dioxygen + NADPH + 131-hydroxy-magnesium-protoporphyrin IX 13-monomethyl ester in the intracellular. magnesium-protoporphyrin-IX 13-monomethyl ester,NADPH:oxygen oxidoreductase (hydroxylating) (EC 1.14.13.81), no gene assigned.
- 2 H2O + NADP(+) + divinyl protochlorophyllide a ⇌ H(+) + dioxygen + NADPH + 131-oxo-magnesium-protoporphyrin IX 13-monomethyl ester in the intracellular. magnesium-protoporphyrin-IX 13-monomethyl ester,NADPH:oxygen oxidoreductase (hydroxylating) (EC 1.14.13.81), no gene assigned.
- Protoporphyrin + 3 Menaquinol ⇌ protoporphyrinogen(2-) + 3 Menaquinone in the intracellular. protoporphyrinogen IX:menaquinone oxidoreductase (EC 1.3.5.3), encoded by Hydth_1553.
- H2O + uroporphyrinogen III(8-) ⇌ preuroporphyrinogen(8-) in the intracellular. Hydroxymethylbilane hydro-lyase(cyclizing) (EC 4.2.1.75), encoded by Hydth_1101 or Hydth_1825.
- H2O + 4 porphobilinogen(1-) ⇌ 4 NH4(+) + preuroporphyrinogen(8-) in the intracellular. porphobilinogen:(4-[2-carboxyethyl]-3-[carboxymethyl]pyrrol-2-yl)methyltransferase (hydrolysing) (EC 2.5.1.61, 4.2.1.24, 4.3.1.8), encoded by Hydth_1258.
- H2O + ATP + Mg(2+) + Protoporphyrin ⇌ 3 H(+) + ADP + phosphate + Mg-protoporphyrin in the intracellular. Magnesium-protoporphyrin IX chelatase (EC 6.6.1.1), encoded by MetaCyc_GC72_1258_MONOMER.
- H(+) + NADPH + monovinyl protochlorophyllide a ⇌ NADP(+) + chlorophyllide a in the intracellular. Chlorophyllide-a:NADP+ 7,8-oxidoreductase (EC 1.3.1.33), no gene assigned.
- H(+) + NADPH + divinyl protochlorophyllide a ⇌ NADP(+) + monovinyl protochlorophyllide a in the intracellular. chlorophyllide-a:NADP+ oxidoreductase (EC 1.3.1.33, 1.3.1.75), no gene assigned.
- 2 H(+) + heme b ⇌ Fe(2+) + Protoporphyrin in the intracellular. protoheme ferro-lyase (protoporphyrin-forming) (EC 4.99.1.1), encoded by Hydth_0336 or MetaCyc_GC72_1605_MONOMER.
- H(+) + 2 H(+) + siroheme ⇌ Fe(2+) + sirohydrochlorin in the intracellular. S-Adenosyl-L-methionine:uroporphyrin-III C-methyltransferase (EC 4.99.1.4), encoded by Hydth_0946 or MetaCyc_GC72_1446_MONOMER.
- H(+) + NADH(2-) + sirohydrochlorin ⇌ NAD(+) + dihydrosirohydrochlorin in the intracellular. S-Adenosyl-L-methionine:uroporphyrin-III C-methyltransferase (EC 1.3.1.76, 2.1.1.107), encoded by Hydth_0946.
- H(+) + 2 H2O + porphobilinogen(1-) ⇌ 2 5-aminolevulinate in the intracellular. 5-aminolevulinate hydro-lyase (adding 5-aminolevulinate and cyclizing; porphobilinogen-forming) (EC 4.2.1.24), encoded by Hydth_0481 or MetaCyc_GC72_1599_MONOMER.

Genes: Hydth_1253, Hydth_1277, MetaCyc_GC72_1607_MONOMER, MetaCyc_GC72_1608_MONOMER, Hydth_0696, MetaCyc_GC72_1439_MONOMER, Hydth_0336, MetaCyc_GC72_1605_MONOMER, Hydth_1553, MetaCyc_GC72_1604_MONOMER, Hydth_0775, MetaCyc_GC72_1603_MONOMER, Hydth_1101, Hydth_1825, Hydth_0146, Hydth_0444, Hydth_1100, Hydth_1258, Hydth_0481, MetaCyc_GC72_1599_MONOMER, Hydth_0996, Hydth_1337, MetaCyc_GC72_816_MONOMER, Hydth_0326, MetaCyc_GC72_1598_MONOMER, Hydth_0946, MetaCyc_GC72_1446_MONOMER, Hydth_0695, Hydth_0597, MetaCyc_GC72_1258_MONOMER

Subsystem: Porphyrin and chlorophyll metabolism